fwgem Ectocarpus sp6 SP: methylhalides biosynthesis (plants)
Organism: Ectocarpus
3 reactions and 1 gene.

1. AtHOL1
   S-adenosyl-L-methionine + iodide => S-adenosyl-L-homocysteine + methyl iodide  (cytosol)
   Genes: Ecto_sp6_S_contig92_18414_1

2. RXN-11267
   S-adenosyl-L-methionine + chloride => S-adenosyl-L-homocysteine + methyl chloride  (cytosol)
   Genes: Ecto_sp6_S_contig92_18414_1

3. RXN-11268
   S-adenosyl-L-methionine + bromide => S-adenosyl-L-homocysteine + methyl bromide  (cytosol)
   Genes: Ecto_sp6_S_contig92_18414_1